One subsystem of 518636.100 (emmamglass/ProbioticsAndWomensHealth), a genome-scale metabolic model of [Clostridium] asparagiforme DSM 15981: 20 reactions and 33 genes.
The model file names no subsystems; reactions are grouped by the subsystem or pathway that their identifiers have in BiGG, VMH, KEGG or MetaCyc, so a group may be only a fragment of its pathway.
Identifiers like cgra:CGRAC_1810 are KEGG genes, often of other species, which seem to stand in for this genome's matching genes.

1. ATP:shikimate 3-phosphotransferase, EC 2.7.1.71
   Shikimate + ATP <=> 3-phosphoshikimate + ADP + H+  (cytosol)
   Genes: cgra:CGRAC_1810 or lacy:A4V08_12130

2. 3-Phosphoshikimate 1-Carboxyvinyltransferase, EC 2.5.1.19
   Phosphoenolpyruvate + 3-phosphoshikimate => 5-O--1-Carboxyvinyl-3-phosphoshikimate + Phosphate  (cytosol)
   Genes: cbol:CGC65_17505

3. Chorismate Synthase, EC 4.2.3.5
   5-O--1-Carboxyvinyl-3-phosphoshikimate => Phosphate + Chorismate  (cytosol)
   Genes: cbol:CGC65_28830

4. ANS, EC 4.1.3.27
   Chorismate + L-Glutamine => Pyruvate + L-Glutamate + H+ + Anthranilate  (cytosol)
   Genes: cbol:CGC65_02325 or bba:Bd0234 or cbol:CGC65_02320

5. ANPRT, EC 2.4.2.18
   Anthranilate + PRPP => PPi + H+ + N-5-phosphoribosyl-anthranilate  (cytosol)
   Genes: daa:AKL17_1428 or cbol:CGC65_02330

6. Pra Isomerase, EC 5.3.1.24
   N-5-phosphoribosyl-anthranilate <=> 1-(2-carboxyphenylamino)-1-deoxyribulose 5-phosphate  (cytosol)
   Genes: lacy:A4V08_14690

7. 1-(2-Carboxyphenylamino)-1-deoxy-D-ribulose-5-phosphate, EC 4.1.1.48
   H+ + 1-(2-carboxyphenylamino)-1-deoxyribulose 5-phosphate => H2O + CO2 + Indoleglycerol phosphate  (cytosol)
   Genes: lacy:A4V08_14695

8. (1S,2R)-1-C-(Indol-3-Yl)Glycerol 3-Phosphate D-Glyceraldehyde-3-Phosphate-Lyase, EC 4.1.2.8, 4.2.1.20
   Indoleglycerol phosphate <=> indol + Glyceraldehyde3-phosphate  (cytosol)
   Genes: cbol:CGC65_02350 or cbol:CGC65_02345

9. L-Serine hydro-lyase (adding indoleglycerol-phosphate), EC 4.2.1.122, 4.2.1.20
   L-Serine + indol => L-Tryptophan + H2O  (cytosol)
   Genes: cbol:CGC65_02350 or cbol:CGC65_02345

10. Chorismate Pyruvate-Lyase (Amino-Accepting; Anthranilate-Forming), EC 4.1.3.27
   NH3 + Chorismate => H2O + Pyruvate + H+ + Anthranilate  (cytosol)
   Genes: cbol:CGC65_02325 or bba:Bd0234 or cbol:CGC65_02320

11. Chorismate Mutase, EC 5.4.99.5
   Chorismate => Prephenate  (cytosol)
   Genes: cbol:CGC65_28410 or lacy:A4V08_22315

12. L-arogenate:2-oxoglutarate aminotransferase, EC 2.6.1.57, 2.6.1.78
   Pretyrosine + Oxaloacetate <=> Prephenate + L-Aspartate  (cytosol)
   Genes: mdv:C5Q96_00430 or gfe:Gferi_16555

13. Prephenate Dehydrogenase, EC 1.3.1.12
   NAD + Prephenate => NADH + CO2 + p-hydroxyphenylpyruvate  (cytosol)
   Genes: cbol:CGC65_17500

14. Prephenate Dehydratase, EC 4.2.1.51, 4.2.1.91
   H+ + Prephenate => H2O + CO2 + Phenylpyruvate  (cytosol)
   Genes: cbol:CGC65_28410 or mgy:MGMSRv2__1238 or vsa:VSAL_I1534 or alq:C7Y71_000395 or pru:PRU_0284 or bvv:BHK69_04885 or mgry:MSR1_10190

15. Shikimate 5-Dehydrogenase, EC 1.1.1.25, 1.1.1.282
   NADP + Shikimate <=> 3-Dehydroshikimate + NADPH + H+  (cytosol)
   Genes: ptp:RCA23_c30470 or gfe:Gferi_13480 or pfz:AV641_12305 or lacy:A4V08_33170

16. 3-DEHYDROQUINATE-DEHYDRATASE-RXN, EC 4.2.1.10
   5-Dehydroquinate <=> H2O + 3-Dehydroshikimate  (cytosol)
   Genes: arf:AR1Y2_1549

17. 3-Dehydroshikimate hydro-lyase, EC 4.2.1.118
   3-Dehydroshikimate => H2O + Protocatechuate  (cytosol)
   Genes: bcir:C2I06_01630

18. Dahpsyn-Rxn.N, EC 2.5.1.54, 4.1.2.15
   H2O + Phosphoenolpyruvate + D-Erythrose4-phosphate => DAHP + Phosphate  (cytosol)
   Genes: cbol:CGC65_17495 or cbol:CGC65_21280

19. 3-Dehydroquinate-Synthase-Rxn.D, EC 4.2.3.4
   DAHP => Phosphate + 5-Dehydroquinate  (cytosol)
   Genes: cbol:CGC65_15240

20. L-Arogenate hydro-lyase (decarboxylating), EC 4.2.1.51, 4.2.1.91
   H+ + Pretyrosine => H2O + CO2 + L-Phenylalanine  (cytosol)
   Genes: cbol:CGC65_28410 or mgy:MGMSRv2__1238 or vsa:VSAL_I1534 or alq:C7Y71_000395 or pru:PRU_0284 or bvv:BHK69_04885 or mgry:MSR1_10190

Genes: cbol:CGC65_02350, cbol:CGC65_02345, cgra:CGRAC_1810, lacy:A4V08_12130, cbol:CGC65_17505, ptp:RCA23_c30470, gfe:Gferi_13480, pfz:AV641_12305, lacy:A4V08_33170, lacy:A4V08_14690, mdv:C5Q96_00430, gfe:Gferi_16555, cbol:CGC65_17495, cbol:CGC65_21280, daa:AKL17_1428, cbol:CGC65_02330, cbol:CGC65_17500, cbol:CGC65_02325, bba:Bd0234, cbol:CGC65_02320, cbol:CGC65_28410, mgy:MGMSRv2__1238, vsa:VSAL_I1534, alq:C7Y71_000395, pru:PRU_0284, bvv:BHK69_04885, mgry:MSR1_10190, lacy:A4V08_22315, cbol:CGC65_28830, lacy:A4V08_14695, arf:AR1Y2_1549, bcir:C2I06_01630, cbol:CGC65_15240

Subsystem: Phenylalanine, tyrosine and tryptophan biosynthesis